Nitrogen metabolism in Pseudomonas aeruginosa 2192
Subsystem of AGORA2 Pseudomonas aeruginosa 2192, a genome-scale metabolic model of Pseudomonas aeruginosa 2192, version 2.01. It holds 9 reactions and 9 genes.
Reactions are grouped by the subsystem they have in other AGORA2 strains.

1. N-(Carboxyaminomethyl)urea aminohydrolase (CAMUAH)
   2 proton + N-(Carboxyaminomethyl)urea <-> Carbon dioxide + N-(Aminomethyl)urea  (cytoplasm)
   Genes: PA2G_RS02465 or WP_004348973.1

2. N-(Aminomethyl)urea aminohydrolase (AMUAH)
   Water + N-(Aminomethyl)urea <-> N-(Hydroxymethyl)urea + Ammonium  (cytoplasm)
   Genes: WP_004348973.1 or PA2G_RS02465

3. carbamate hydro-lyase (CBMTHL), EC 4.2.1.104
   Cyanate + Water -> Carbamate  (cytoplasm)
   Genes: WP_003088707.1 or WP_004350204.1 or PA2G_RS05850 or PA2G_RS09605

4. carbamate hydro-lyase (CBMTHL2), EC 4.2.1.104
   Carbamate + 2 proton <-> Carbon dioxide + Ammonium  (cytoplasm)
   Genes: PA2G_RS09605 or PA2G_RS05850 or WP_004350204.1 or WP_003088707.1

5. Cyanate C-N-lyase (CYNTCNL)
   Cyanate + proton + Bicarbonate <-> Carbamate + Carbon dioxide  (cytoplasm)
   Genes: WP_004350204.1 or WP_003088707.1 or PA2G_RS09605 or PA2G_RS05850

6. Cytochrome cd1 nitrite reductase (EC:1.7.2.1) (NIR)
   Ferricytochrome c + Water + Nitric oxide <-> Ferrocytochrome C + 2 proton + Nitrite  (cytoplasm)
   Genes: PA2G_RS22715

7. nitric oxide dioxygenase (NODOx), EC 1.14.12.17
   Nicotinamide adenine dinucleotide - reduced + 2 Nitric oxide + 2 O2 -> proton + Nicotinamide adenine dinucleotide + 2 Nitrate  (cytoplasm)
   Genes: PA2G_RS09110

8. nitric oxide dioxygenase (NODOy), EC 1.14.12.17
   Nicotinamide adenine dinucleotide phosphate - reduced + 2 Nitric oxide + 2 O2 -> proton + Nicotinamide adenine dinucleotide phosphate + 2 Nitrate  (cytoplasm)
   Genes: PA2G_RS09110

9. Ureidoglycolate hydrolase (UGLYCH), EC 3.5.3.19
   Water + 2 proton + (-)-Ureidoglycolate -> Carbon dioxide + glyoxylate + 2 Ammonium  (cytoplasm)
   Genes: PA2G_RS02460

Genes: WP_004348973.1, PA2G_RS02465, WP_003088707.1, WP_004350204.1, PA2G_RS05850, PA2G_RS09605, PA2G_RS22715, PA2G_RS09110, PA2G_RS02460